Metabolic pathways - Streptococcus parasuis (part 1 of 4)
KEGG pathway spab01100
Organism: Streptococcus parasuis (Prokaryotes > Bacteria > Bacilli > Streptococcus)
Projected from a reference pathway through KEGG orthologs, so not all of it need apply to this organism.
Class: Pathway map

Fatty acid biosynthesis, elongation (module M00083, complete in this genome):
Step 1: Acetyl-[acyl-carrier protein] + Malonyl-[acyl-carrier protein] <=> Acetoacetyl-[acp]. Acetyl-[acyl-carrier protein] + Malonyl-[acyl-carrier protein] <=> Acetoacetyl-[acp] + CO2 + Acyl-carrier protein (R04355, EC 2.3.1.179). Catalysed by 3-oxoacyl-[acyl-carrier-protein] synthase II: fabF (KQ224_04290).
Step 2: Acetoacetyl-[acp] <=> (3R)-3-Hydroxybutanoyl-[acyl-carrier protein]. (3R)-3-Hydroxybutanoyl-[acyl-carrier protein] + NADP+ <=> Acetoacetyl-[acp] + NADPH + H+ (R04533, EC 1.1.1.100). Catalysed by 3-oxoacyl-[acyl-carrier protein] reductase: fabG (KQ224_04295), KQ224_09550.
Step 3: (3R)-3-Hydroxybutanoyl-[acyl-carrier protein] <=> But-2-enoyl-[acyl-carrier protein]. (3R)-3-Hydroxybutanoyl-[acyl-carrier protein] <=> But-2-enoyl-[acyl-carrier protein] + H2O (R04428, EC 4.2.1.59). Catalysed by 3-hydroxyacyl-[acyl-carrier-protein] dehydratase: fabZ (KQ224_04280).
Step 4: But-2-enoyl-[acyl-carrier protein] <=> Butyryl-[acp]. Butyryl-[acp] + NAD+ <=> But-2-enoyl-[acyl-carrier protein] + NADH + H+ (R04429, EC 1.3.1.9). Catalysed by enoyl-[acyl-carrier protein] reductase II: fabK (KQ224_04305).
Step 5: Butyryl-[acp] + Malonyl-[acyl-carrier protein] <=> 3-Oxohexanoyl-[acp]. Butyryl-[acp] + Malonyl-[acyl-carrier protein] <=> 3-Oxohexanoyl-[acp] + CO2 + Acyl-carrier protein (R04952, EC 2.3.1.179). Catalysed by 3-oxoacyl-[acyl-carrier-protein] synthase II: fabF.
Step 6: 3-Oxohexanoyl-[acp] <=> (3R)-3-Hydroxyhexanoyl-[acyl-carrier protein]. (3R)-3-Hydroxyhexanoyl-[acyl-carrier protein] + NADP+ <=> 3-Oxohexanoyl-[acp] + NADPH + H+ (R04953, EC 1.1.1.100). Catalysed by 3-oxoacyl-[acyl-carrier protein] reductase: fabG, KQ224_09550.
Step 7: (3R)-3-Hydroxyhexanoyl-[acyl-carrier protein] <=> trans-Hex-2-enoyl-[acp]. (3R)-3-Hydroxyhexanoyl-[acyl-carrier protein] <=> trans-Hex-2-enoyl-[acp] + H2O (R04954, EC 4.2.1.59). Catalysed by 3-hydroxyacyl-[acyl-carrier-protein] dehydratase: fabZ.
Step 8: trans-Hex-2-enoyl-[acp] <=> Hexanoyl-[acp]. Hexanoyl-[acp] + NAD+ <=> trans-Hex-2-enoyl-[acp] + NADH + H+ (R04955, EC 1.3.1.9). Catalysed by enoyl-[acyl-carrier protein] reductase II: fabK.
Step 9: Hexanoyl-[acp] + Malonyl-[acyl-carrier protein] <=> 3-Oxooctanoyl-[acp]. Hexanoyl-[acp] + Malonyl-[acyl-carrier protein] <=> 3-Oxooctanoyl-[acp] + CO2 + Acyl-carrier protein (R04957, EC 2.3.1.179). Catalysed by 3-oxoacyl-[acyl-carrier-protein] synthase II: fabF.
Step 10: 3-Oxooctanoyl-[acp] <=> (3R)-3-Hydroxyoctanoyl-[acyl-carrier protein]. (3R)-3-Hydroxyoctanoyl-[acyl-carrier protein] + NADP+ <=> 3-Oxooctanoyl-[acp] + NADPH + H+ (R04536, EC 1.1.1.100). Catalysed by 3-oxoacyl-[acyl-carrier protein] reductase: fabG, KQ224_09550.
Step 11: (3R)-3-Hydroxyoctanoyl-[acyl-carrier protein] <=> trans-Oct-2-enoyl-[acp]. (3R)-3-Hydroxyoctanoyl-[acyl-carrier protein] <=> trans-Oct-2-enoyl-[acp] + H2O (R04537, EC 4.2.1.59). Catalysed by 3-hydroxyacyl-[acyl-carrier-protein] dehydratase: fabZ.
Step 12: trans-Oct-2-enoyl-[acp] <=> Octanoyl-[acp]. Octanoyl-[acp] + NAD+ <=> trans-Oct-2-enoyl-[acp] + NADH + H+ (R04958, EC 1.3.1.9). Catalysed by enoyl-[acyl-carrier protein] reductase II: fabK.
Step 13: Octanoyl-[acp] + Malonyl-[acyl-carrier protein] <=> 3-Oxodecanoyl-[acp]. Octanoyl-[acp] + Malonyl-[acyl-carrier protein] <=> 3-Oxodecanoyl-[acp] + CO2 + Acyl-carrier protein (R04960, EC 2.3.1.179). Catalysed by 3-oxoacyl-[acyl-carrier-protein] synthase II: fabF.
Step 14: 3-Oxodecanoyl-[acp] <=> (3R)-3-Hydroxydecanoyl-[acyl-carrier protein]. (3R)-3-Hydroxydecanoyl-[acyl-carrier protein] + NADP+ <=> 3-Oxodecanoyl-[acp] + NADPH (R04534, EC 1.1.1.100). Catalysed by 3-oxoacyl-[acyl-carrier protein] reductase: fabG, KQ224_09550.
Step 15: (3R)-3-Hydroxydecanoyl-[acyl-carrier protein] <=> trans-Dec-2-enoyl-[acp]. (3R)-3-Hydroxydecanoyl-[acyl-carrier protein] <=> trans-Dec-2-enoyl-[acp] + H2O (R04535, EC 4.2.1.59). Catalysed by 3-hydroxyacyl-[acyl-carrier-protein] dehydratase: fabZ.
Step 16: trans-Dec-2-enoyl-[acp] <=> Decanoyl-[acp]. Decanoyl-[acp] + NAD+ <=> trans-Dec-2-enoyl-[acp] + NADH + H+ (R04961, EC 1.3.1.9). Catalysed by enoyl-[acyl-carrier protein] reductase II: fabK.
Step 17: Decanoyl-[acp] + Malonyl-[acyl-carrier protein] <=> 3-Oxododecanoyl-[acp]. Decanoyl-[acp] + Malonyl-[acyl-carrier protein] <=> 3-Oxododecanoyl-[acp] + CO2 + Acyl-carrier protein (R04963, EC 2.3.1.179). Catalysed by 3-oxoacyl-[acyl-carrier-protein] synthase II: fabF.
Step 18: 3-Oxododecanoyl-[acp] <=> (3R)-3-Hydroxydodecanoyl-[acyl-carrier protein]. (3R)-3-Hydroxydodecanoyl-[acyl-carrier protein] + NADP+ <=> 3-Oxododecanoyl-[acp] + NADPH + H+ (R04964, EC 1.1.1.100). Catalysed by 3-oxoacyl-[acyl-carrier protein] reductase: fabG, KQ224_09550.
Step 19: (3R)-3-Hydroxydodecanoyl-[acyl-carrier protein] <=> trans-Dodec-2-enoyl-[acp]. (3R)-3-Hydroxydodecanoyl-[acyl-carrier protein] <=> trans-Dodec-2-enoyl-[acp] + H2O (R04965, EC 4.2.1.59). Catalysed by 3-hydroxyacyl-[acyl-carrier-protein] dehydratase: fabZ.
Step 20: trans-Dodec-2-enoyl-[acp] <=> Dodecanoyl-[acyl-carrier protein]. Dodecanoyl-[acyl-carrier protein] + NAD+ <=> trans-Dodec-2-enoyl-[acp] + NADH + H+ (R04724, EC 1.3.1.9). Catalysed by enoyl-[acyl-carrier protein] reductase II: fabK.
Step 21: Dodecanoyl-[acyl-carrier protein] + Malonyl-[acyl-carrier protein] <=> 3-Oxotetradecanoyl-[acp]. Dodecanoyl-[acyl-carrier protein] + Malonyl-[acyl-carrier protein] <=> 3-Oxotetradecanoyl-[acp] + CO2 + Acyl-carrier protein (R04726, EC 2.3.1.179). Catalysed by 3-oxoacyl-[acyl-carrier-protein] synthase II: fabF.
Step 22: 3-Oxotetradecanoyl-[acp] <=> (3R)-3-Hydroxytetradecanoyl-[acyl-carrier protein]. (3R)-3-Hydroxytetradecanoyl-[acyl-carrier protein] + NADP+ <=> 3-Oxotetradecanoyl-[acp] + NADPH + H+ (R04566, EC 1.1.1.100). Catalysed by 3-oxoacyl-[acyl-carrier protein] reductase: fabG, KQ224_09550.
Step 23: (3R)-3-Hydroxytetradecanoyl-[acyl-carrier protein] <=> trans-Tetradec-2-enoyl-[acp]. (3R)-3-Hydroxytetradecanoyl-[acyl-carrier protein] <=> trans-Tetradec-2-enoyl-[acp] + H2O (R04568, EC 4.2.1.59). Catalysed by 3-hydroxyacyl-[acyl-carrier-protein] dehydratase: fabZ.
Step 24: trans-Tetradec-2-enoyl-[acp] <=> Tetradecanoyl-[acp]. Tetradecanoyl-[acp] + NAD+ <=> trans-Tetradec-2-enoyl-[acp] + NADH + H+ (R04966, EC 1.3.1.9). Catalysed by enoyl-[acyl-carrier protein] reductase II: fabK.
Step 25: Tetradecanoyl-[acp] + Malonyl-[acyl-carrier protein] <=> 3-Oxohexadecanoyl-[acp]. Tetradecanoyl-[acp] + Malonyl-[acyl-carrier protein] <=> 3-Oxohexadecanoyl-[acp] + CO2 + Acyl-carrier protein (R04968, EC 2.3.1.179). Catalysed by 3-oxoacyl-[acyl-carrier-protein] synthase II: fabF.
Step 26: 3-Oxohexadecanoyl-[acp] <=> (3R)-3-Hydroxypalmitoyl-[acyl-carrier protein]. (3R)-3-Hydroxypalmitoyl-[acyl-carrier protein] + NADP+ <=> 3-Oxohexadecanoyl-[acp] + NADPH + H+ (R04543, EC 1.1.1.100). Catalysed by 3-oxoacyl-[acyl-carrier protein] reductase: fabG, KQ224_09550.
Step 27: (3R)-3-Hydroxypalmitoyl-[acyl-carrier protein] <=> trans-Hexadec-2-enoyl-[acp]. (3R)-3-Hydroxypalmitoyl-[acyl-carrier protein] <=> trans-Hexadec-2-enoyl-[acp] + H2O (R04544, EC 4.2.1.59). Catalysed by 3-hydroxyacyl-[acyl-carrier-protein] dehydratase: fabZ.
Step 28: trans-Hexadec-2-enoyl-[acp] <=> Hexadecanoyl-[acp]. Hexadecanoyl-[acp] + NAD+ <=> trans-Hexadec-2-enoyl-[acp] + NADH + H+ (R04969, EC 1.3.1.9). Catalysed by enoyl-[acyl-carrier protein] reductase II: fabK.

Valine/isoleucine biosynthesis, pyruvate => valine / 2-oxobutanoate => isoleucine (module M00019, complete in this genome):
Step 1: Pyruvate <=> (S)-2-Acetolactate. (S)-2-Acetolactate + CO2 <=> 2 Pyruvate (R00226, EC 2.2.1.6). Catalysed by acetolactate synthase I/II/III large subunit: KQ224_08745; acetolactate synthase I/III small subunit: ilvN (KQ224_08750).
Step 2: (S)-2-Acetolactate <=> 3-Hydroxy-3-methyl-2-oxobutanoic acid (R05071, EC 1.1.1.86). Catalysed by ketol-acid reductoisomerase: ilvC (KQ224_08755).
Step 3: 3-Hydroxy-3-methyl-2-oxobutanoic acid => (R)-2,3-Dihydroxy-3-methylbutanoate. (R)-2,3-Dihydroxy-3-methylbutanoate + NADP+ <=> 3-Hydroxy-3-methyl-2-oxobutanoic acid + NADPH + H+ (R04440, EC 1.1.1.86). Catalysed by ketol-acid reductoisomerase: ilvC.
- Alternative to steps 2-3: (S)-2-Acetolactate => (R)-2,3-Dihydroxy-3-methylbutanoate. (R)-2,3-Dihydroxy-3-methylbutanoate + NADP+ <=> (S)-2-Acetolactate + NADPH + H+ (R04439, EC 1.1.1.86). Catalysed by ketol-acid reductoisomerase: ilvC.
Step 4: (R)-2,3-Dihydroxy-3-methylbutanoate <=> 3-Methyl-2-oxobutanoic acid. (R)-2,3-Dihydroxy-3-methylbutanoate <=> 3-Methyl-2-oxobutanoic acid + H2O (R04441, EC 4.2.1.9). Catalysed by dihydroxy-acid dehydratase: ilvD (KQ224_04690), ilvD (KQ224_08725).
Step 5: 3-Methyl-2-oxobutanoic acid <=> L-Valine. L-Valine + 2-Oxoglutarate <=> 3-Methyl-2-oxobutanoic acid + L-Glutamate (R01214, EC 2.6.1.42). Catalysed by branched-chain amino acid aminotransferase: KQ224_01075.
Step 6: New starting compound: 2-Oxobutanoate <=> (S)-2-Aceto-2-hydroxybutanoate. Pyruvate + 2-Oxobutanoate <=> (S)-2-Aceto-2-hydroxybutanoate + CO2 (R08648, EC 2.2.1.6). Catalysed by acetolactate synthase I/II/III large subunit: KQ224_08745; acetolactate synthase I/III small subunit: ilvN.
Step 7: (S)-2-Aceto-2-hydroxybutanoate <=> (R)-3-Hydroxy-3-methyl-2-oxopentanoate (R05069, EC 1.1.1.86). Catalysed by ketol-acid reductoisomerase: ilvC.
Step 8: (R)-3-Hydroxy-3-methyl-2-oxopentanoate => (R)-2,3-Dihydroxy-3-methylpentanoate. (R)-2,3-Dihydroxy-3-methylpentanoate + NADP+ <=> (R)-3-Hydroxy-3-methyl-2-oxopentanoate + NADPH + H+ (R05068, EC 1.1.1.86). Catalysed by ketol-acid reductoisomerase: ilvC.
Step 9: (R)-2,3-Dihydroxy-3-methylpentanoate <=> (S)-3-Methyl-2-oxopentanoic acid. (R)-2,3-Dihydroxy-3-methylpentanoate <=> (S)-3-Methyl-2-oxopentanoic acid + H2O (R05070, EC 4.2.1.9). Catalysed by dihydroxy-acid dehydratase: ilvD.
Step 10: (S)-3-Methyl-2-oxopentanoic acid <=> L-Isoleucine. L-Isoleucine + 2-Oxoglutarate <=> (S)-3-Methyl-2-oxopentanoic acid + L-Glutamate (R02199, EC 2.6.1.42). Catalysed by branched-chain amino acid aminotransferase: KQ224_01075.

De novo purine biosynthesis, PRPP + glutamine => IMP (module M00048, complete in this genome):
Step 1: 5-Phospho-alpha-D-ribose 1-diphosphate + L-Glutamine <=> 5-Phosphoribosylamine. 5-Phosphoribosylamine + Diphosphate + L-Glutamate <=> L-Glutamine + 5-Phospho-alpha-D-ribose 1-diphosphate + H2O (R01072, EC 2.4.2.14). Catalysed by amidophosphoribosyltransferase: purF (KQ224_06545).
Step 2: 5-Phosphoribosylamine <=> 5'-Phosphoribosylglycinamide. ATP + 5-Phosphoribosylamine + Glycine <=> ADP + Orthophosphate + 5'-Phosphoribosylglycinamide (R04144, EC 6.3.4.13). Catalysed by phosphoribosylamine---glycine ligase: purD (KQ224_06520).
Step 3: 5'-Phosphoribosylglycinamide <=> 5'-Phosphoribosyl-N-formylglycinamide. 10-Formyltetrahydrofolate + 5'-Phosphoribosylglycinamide <=> Tetrahydrofolate + 5'-Phosphoribosyl-N-formylglycinamide (R04325, EC 2.1.2.2). Catalysed by phosphoribosylglycinamide formyltransferase 1: purN (KQ224_06535).
Step 4: 5'-Phosphoribosyl-N-formylglycinamide <=> 2-(Formamido)-N1-(5'-phosphoribosyl)acetamidine. ATP + 5'-Phosphoribosyl-N-formylglycinamide + L-Glutamine + H2O <=> ADP + Orthophosphate + 2-(Formamido)-N1-(5'-phosphoribosyl)acetamidine + L-Glutamate (R04463, EC 6.3.5.3). Catalysed by phosphoribosylformylglycinamidine synthase: KQ224_06550.
Step 5: 2-(Formamido)-N1-(5'-phosphoribosyl)acetamidine <=> Aminoimidazole ribotide. ATP + 2-(Formamido)-N1-(5'-phosphoribosyl)acetamidine <=> ADP + Orthophosphate + Aminoimidazole ribotide (R04208, EC 6.3.3.1). Catalysed by phosphoribosylformylglycinamidine cyclo-ligase: purM (KQ224_06540).
Step 6: Aminoimidazole ribotide <=> 5-Carboxyamino-1-(5-phospho-D-ribosyl)imidazole. ATP + Aminoimidazole ribotide + HCO3- <=> ADP + Orthophosphate + 5-Carboxyamino-1-(5-phospho-D-ribosyl)imidazole (R07404, EC 6.3.4.18). Catalysed by 5-(carboxyamino)imidazole ribonucleotide synthase: purK (KQ224_06510).
Step 7: 5-Carboxyamino-1-(5-phospho-D-ribosyl)imidazole <=> 1-(5-Phospho-D-ribosyl)-5-amino-4-imidazolecarboxylate (R07405, EC 5.4.99.18). Catalysed by 5-(carboxyamino)imidazole ribonucleotide mutase: purE (KQ224_06515).
Step 8: 1-(5-Phospho-D-ribosyl)-5-amino-4-imidazolecarboxylate <=> 1-(5'-Phosphoribosyl)-5-amino-4-(N-succinocarboxamide)-imidazole. ATP + 1-(5-Phospho-D-ribosyl)-5-amino-4-imidazolecarboxylate + L-Aspartate <=> ADP + Orthophosphate + 1-(5'-Phosphoribosyl)-5-amino-4-(N-succinocarboxamide)-imidazole (R04591, EC 6.3.2.6). Catalysed by phosphoribosylaminoimidazole-succinocarboxamide synthase: KQ224_06555.
Step 9: 1-(5'-Phosphoribosyl)-5-amino-4-(N-succinocarboxamide)-imidazole <=> 1-(5'-Phosphoribosyl)-5-amino-4-imidazolecarboxamide. 1-(5'-Phosphoribosyl)-5-amino-4-(N-succinocarboxamide)-imidazole <=> Fumarate + 1-(5'-Phosphoribosyl)-5-amino-4-imidazolecarboxamide (R04559, EC 4.3.2.2). Catalysed by adenylosuccinate lyase: purB (KQ224_06505).
Step 10: 1-(5'-Phosphoribosyl)-5-amino-4-imidazolecarboxamide <=> 1-(5'-Phosphoribosyl)-5-formamido-4-imidazolecarboxamide. 10-Formyltetrahydrofolate + 1-(5'-Phosphoribosyl)-5-amino-4-imidazolecarboxamide <=> Tetrahydrofolate + 1-(5'-Phosphoribosyl)-5-formamido-4-imidazolecarboxamide (R04560, EC 2.1.2.3). Catalysed by phosphoribosylaminoimidazolecarboxamide formyltransferase / IMP cyclohydrolase: purH (KQ224_06525).
Step 11: 1-(5'-Phosphoribosyl)-5-formamido-4-imidazolecarboxamide <=> IMP. IMP + H2O <=> 1-(5'-Phosphoribosyl)-5-formamido-4-imidazolecarboxamide (R01127, EC 3.5.4.10). Catalysed by phosphoribosylaminoimidazolecarboxamide formyltransferase / IMP cyclohydrolase: purH.

Histidine biosynthesis, PRPP => histidine (module M00026, complete in this genome):
Step 1: 5-Phospho-alpha-D-ribose 1-diphosphate <=> 1-(5-Phospho-D-ribosyl)-ATP. 1-(5-Phospho-D-ribosyl)-ATP + Diphosphate <=> ATP + 5-Phospho-alpha-D-ribose 1-diphosphate (R01071, EC 2.4.2.17). Catalysed by ATP phosphoribosyltransferase: KQ224_03085; ATP phosphoribosyltransferase regulatory subunit: KQ224_03090.
Step 2: 1-(5-Phospho-D-ribosyl)-ATP <=> Phosphoribosyl-AMP. 1-(5-Phospho-D-ribosyl)-ATP + H2O <=> Phosphoribosyl-AMP + Diphosphate (R04035, EC 3.6.1.31). Catalysed by phosphoribosyl-ATP pyrophosphohydrolase: hisE (KQ224_03045).
Step 3: Phosphoribosyl-AMP <=> 5-(5-Phospho-D-ribosylaminoformimino)-1-(5-phosphoribosyl)-imidazole-4-carboxamide. Phosphoribosyl-AMP + H2O <=> 5-(5-Phospho-D-ribosylaminoformimino)-1-(5-phosphoribosyl)-imidazole-4-carboxamide (R04037, EC 3.5.4.19). Catalysed by phosphoribosyl-AMP cyclohydrolase: hisI (KQ224_03050).
Step 4: 5-(5-Phospho-D-ribosylaminoformimino)-1-(5-phosphoribosyl)-imidazole-4-carboxamide <=> N-(5'-Phospho-D-1'-ribulosylformimino)-5-amino-1-(5''-phospho-D-ribosyl)-4-imidazolecarboxamide (R04640, EC 5.3.1.16). Catalysed by phosphoribosylformimino-5-aminoimidazole carboxamide ribotide isomerase: hisA (KQ224_03060).
Step 5: N-(5'-Phospho-D-1'-ribulosylformimino)-5-amino-1-(5''-phospho-D-ribosyl)-4-imidazolecarboxamide <=> D-erythro-1-(Imidazol-4-yl)glycerol 3-phosphate. N-(5'-Phospho-D-1'-ribulosylformimino)-5-amino-1-(5''-phospho-D-ribosyl)-4-imidazolecarboxamide + L-Glutamine <=> D-erythro-1-(Imidazol-4-yl)glycerol 3-phosphate + 1-(5'-Phosphoribosyl)-5-amino-4-imidazolecarboxamide + L-Glutamate (R04558, EC 4.3.2.10). Catalysed by imidazole glycerol-phosphate synthase subunit HisF: hisF (KQ224_03055); imidazole glycerol-phosphate synthase subunit HisH: hisH (KQ224_03065).
Step 6: D-erythro-1-(Imidazol-4-yl)glycerol 3-phosphate <=> 3-(Imidazol-4-yl)-2-oxopropyl phosphate. D-erythro-1-(Imidazol-4-yl)glycerol 3-phosphate <=> 3-(Imidazol-4-yl)-2-oxopropyl phosphate + H2O (R03457, EC 4.2.1.19). Catalysed by imidazoleglycerol-phosphate dehydratase: hisB (KQ224_03070).
Step 7: 3-(Imidazol-4-yl)-2-oxopropyl phosphate <=> L-Histidinol phosphate. L-Histidinol phosphate + 2-Oxoglutarate <=> 3-(Imidazol-4-yl)-2-oxopropyl phosphate + L-Glutamate (R03243, EC 2.6.1.9). Catalysed by histidinol-phosphate aminotransferase: KQ224_00830, hisC (KQ224_03095).
Step 8: L-Histidinol phosphate <=> L-Histidinol. L-Histidinol phosphate + H2O <=> L-Histidinol + Orthophosphate (R03013, EC 3.1.3.15). Catalysed by histidinol-phosphatase (PHP family): KQ224_03100.
Step 9: L-Histidinol <=> L-Histidinal. L-Histidinol + NAD+ <=> L-Histidinal + NADH + H+ (R03012, EC 1.1.1.23). Catalysed by histidinol dehydrogenase: hisD (KQ224_03080).
Step 10: L-Histidinal <=> L-Histidine. L-Histidinal + H2O + NAD+ <=> L-Histidine + NADH + H+ (R01163, EC 1.1.1.23). Catalysed by histidinol dehydrogenase: hisD.

Glycolysis (Embden-Meyerhof pathway), glucose => pyruvate (module M00001, complete in this genome):
Step 1: alpha-D-Glucose <=> alpha-D-Glucose 6-phosphate. ATP + alpha-D-Glucose <=> ADP + alpha-D-Glucose 6-phosphate (R01786, EC 2.7.1.2). Catalysed by glucokinase: KQ224_00880.
Step 2: alpha-D-Glucose 6-phosphate <=> D-Fructose 6-phosphate (R13199, EC 5.3.1.9). Catalysed by glucose-6-phosphate isomerase: KQ224_06070.
Step 3: D-Fructose 6-phosphate <=> D-Fructose 1,6-bisphosphate. ATP + D-Fructose 6-phosphate <=> ADP + D-Fructose 1,6-bisphosphate (R00756, EC 2.7.1.11). Catalysed by 6-phosphofructokinase 1: pfkA (KQ224_02740).
Step 4: D-Fructose 1,6-bisphosphate <=> Glycerone phosphate + D-Glyceraldehyde 3-phosphate (R01068, EC 4.1.2.13). Catalysed by fructose-bisphosphate aldolase, class II: KQ224_04680.
Step 5: Glycerone phosphate <=> D-Glyceraldehyde 3-phosphate. D-Glyceraldehyde 3-phosphate <=> Glycerone phosphate (R01015, EC 5.3.1.1). Catalysed by triosephosphate isomerase (TIM): tpiA (KQ224_03505).
Step 6: D-Glyceraldehyde 3-phosphate <=> 3-Phospho-D-glyceroyl phosphate. D-Glyceraldehyde 3-phosphate + Orthophosphate + NAD+ <=> 3-Phospho-D-glyceroyl phosphate + NADH + H+ (R01061, EC 1.2.1.12). Catalysed by glyceraldehyde 3-phosphate dehydrogenase (phosphorylating): gap (KQ224_07725), gap (KQ224_07850).
Step 7: 3-Phospho-D-glyceroyl phosphate <=> 3-Phospho-D-glycerate. ATP + 3-Phospho-D-glycerate <=> ADP + 3-Phospho-D-glyceroyl phosphate (R01512, EC 2.7.2.3). Catalysed by phosphoglycerate kinase: KQ224_07740.
Step 8: 3-Phospho-D-glycerate <=> 2-Phospho-D-glycerate. 2-Phospho-D-glycerate <=> 3-Phospho-D-glycerate (R01518, EC 5.4.2.11). Catalysed by 2,3-bisphosphoglycerate-dependent phosphoglycerate mutase: KQ224_06890, KQ224_09310.
Step 9: 2-Phospho-D-glycerate <=> Phosphoenolpyruvate. 2-Phospho-D-glycerate <=> Phosphoenolpyruvate + H2O (R00658, EC 4.2.1.11). Catalysed by enolase 1/2/3: eno (KQ224_10340).
Step 10: Phosphoenolpyruvate <=> Pyruvate. ATP + Pyruvate <=> ADP + Phosphoenolpyruvate (R00200, EC 2.7.1.40). Catalysed by pyruvate kinase: pyk (KQ224_02735).

Methionine biosynthesis, aspartate => homoserine => methionine (module M00017, complete in this genome):
Step 1: L-Aspartate <=> 4-Phospho-L-aspartate. ATP + L-Aspartate <=> ADP + 4-Phospho-L-aspartate (R00480, EC 2.7.2.4). Catalysed by aspartate kinase: KQ224_04335.
Step 2: 4-Phospho-L-aspartate <=> L-Aspartate 4-semialdehyde. L-Aspartate 4-semialdehyde + Orthophosphate + NADP+ <=> 4-Phospho-L-aspartate + NADPH + H+ (R02291, EC 1.2.1.11). Catalysed by aspartate-semialdehyde dehydrogenase: KQ224_01880.
Step 3: L-Aspartate 4-semialdehyde <=> L-Homoserine. L-Homoserine + NAD+ <=> L-Aspartate 4-semialdehyde + NADH + H+ (R01773, EC 1.1.1.3). Catalysed by homoserine dehydrogenase: KQ224_00770. Alternatively: L-Homoserine + NADP+ <=> L-Aspartate 4-semialdehyde + NADPH + H+ (R01775, EC 1.1.1.3). Catalysed by homoserine dehydrogenase: KQ224_00770.
Step 4: L-Homoserine <=> O-Succinyl-L-homoserine. Succinyl-CoA + L-Homoserine <=> CoA + O-Succinyl-L-homoserine (R01777, EC 2.3.1.46). Catalysed by homoserine O-succinyltransferase/O-acetyltransferase: metA (KQ224_01720).
Step 5: O-Succinyl-L-homoserine <=> L-Cystathionine. O-Succinyl-L-homoserine + L-Cysteine <=> L-Cystathionine + Succinate (R03260, EC 2.5.1.48). Catalysed by cystathionine gamma-synthase: KQ224_10240.
Step 6: From the product of step 3: L-Homoserine <=> O-Phospho-L-homoserine. ATP + L-Homoserine <=> ADP + O-Phospho-L-homoserine (R01771, EC 2.7.1.39). Catalysed by homoserine kinase: thrB (KQ224_00775).
Step 7: O-Phospho-L-homoserine <=> L-Cystathionine. Reaction R13363. No gene is listed for this step.
Step 8: L-Cystathionine <=> L-Homocysteine. L-Cystathionine + H2O <=> L-Homocysteine + Ammonia + Pyruvate (R01286, EC 4.4.1.13). Catalysed by cysteine-S-conjugate beta-lyase: KQ224_10245.
Step 9: L-Homocysteine <=> L-Methionine. 5-Methyltetrahydropteroyltri-L-glutamate + L-Homocysteine <=> Tetrahydropteroyltri-L-glutamate + L-Methionine (R04405, EC 2.1.1.14). Catalysed by 5-methyltetrahydropteroyltriglutamate--homocysteine methyltransferase: metE (KQ224_04210).

Deoxyribonucleotide biosynthesis, ADP/GDP/CDP/UDP => dATP/dGTP/dCTP/dUTP (module M00053, complete in this genome):
Step 1: ADP <=> dADP. dADP + Thioredoxin disulfide + H2O <=> Thioredoxin + ADP (R02017, EC 1.17.4.1). Catalysed by ribonucleoside-diphosphate reductase alpha chain: nrdE (KQ224_10875); ribonucleoside-diphosphate reductase beta chain: nrdF (KQ224_10870).
Step 2: dADP <=> dATP. ATP + dADP <=> ADP + dATP (R01137, EC 2.7.4.6). Catalysed by nucleoside-diphosphate kinase: ndk (KQ224_00915).
Step 3: New starting compound: GDP <=> dGDP. dGDP + Thioredoxin disulfide + H2O <=> GDP + Thioredoxin (R02019, EC 1.17.4.1). Catalysed by ribonucleoside-diphosphate reductase alpha chain: nrdE; ribonucleoside-diphosphate reductase beta chain: nrdF.
Step 4: dGDP <=> dGTP. ATP + dGDP <=> ADP + dGTP (R01857, EC 2.7.4.6). Catalysed by nucleoside-diphosphate kinase: ndk.
Step 5: New starting compound: CDP <=> dCDP. dCDP + Thioredoxin disulfide + H2O <=> Thioredoxin + CDP (R02024, EC 1.17.4.1). Catalysed by ribonucleoside-diphosphate reductase alpha chain: nrdE; ribonucleoside-diphosphate reductase beta chain: nrdF.
Step 6: dCDP <=> dCTP. ATP + dCDP <=> ADP + dCTP (R02326, EC 2.7.4.6). Catalysed by nucleoside-diphosphate kinase: ndk.
Step 7: New starting compound: UDP <=> dUDP. dUDP + Thioredoxin disulfide + H2O <=> Thioredoxin + UDP (R02018, EC 1.17.4.1). Catalysed by ribonucleoside-diphosphate reductase alpha chain: nrdE; ribonucleoside-diphosphate reductase beta chain: nrdF.
Step 8: dUDP <=> dUTP. ATP + dUDP <=> ADP + dUTP (R02331, EC 2.7.4.6). Catalysed by nucleoside-diphosphate kinase: ndk.

Citrate cycle, first carbon oxidation, oxaloacetate => 2-oxoglutarate (module M00010, complete in this genome):
Step 1: Oxaloacetate + Acetyl-CoA <=> Citrate. Citrate + CoA <=> Acetyl-CoA + H2O + Oxaloacetate (R00351, EC 2.3.3.5). Catalysed by 2-methylcitrate synthase: KQ224_10890.
Step 2: Citrate <=> Isocitrate. Citrate <=> cis-Aconitate + H2O (R01325, EC 4.2.1.3). Catalysed by aconitate hydratase A / 2-methylisocitrate dehydratase: acnA (KQ224_10885). Then: Isocitrate <=> cis-Aconitate + H2O (R01900, EC 4.2.1.3). Catalysed by aconitate hydratase A / 2-methylisocitrate dehydratase: acnA. Alternatively: Citrate <=> Isocitrate (R01324, EC 4.2.1.3). Catalysed by aconitate hydratase A / 2-methylisocitrate dehydratase: acnA.
Step 3: Isocitrate <=> 2-Oxoglutarate. Isocitrate + NADP+ <=> Oxalosuccinate + NADPH + H+ (R01899, EC 1.1.1.42). Catalysed by isocitrate dehydrogenase: icd (KQ224_10895). Then: Oxalosuccinate <=> 2-Oxoglutarate + CO2 (R00268, EC 1.1.1.42). Catalysed by isocitrate dehydrogenase: icd. Alternatively: Isocitrate + NADP+ <=> 2-Oxoglutarate + CO2 + NADPH + H+ (R00267, EC 1.1.1.42). Catalysed by isocitrate dehydrogenase: icd.

UDP-MurNAc biosynthesis, Fru-6P => UDP-MurNAc (module M00995, complete in this genome):
Step 1: D-Fructose 6-phosphate <=> D-Glucosamine 6-phosphate. L-Glutamine + D-Fructose 6-phosphate <=> L-Glutamate + D-Glucosamine 6-phosphate (R00768, EC 2.6.1.16). Catalysed by glutamine---fructose-6-phosphate transaminase (isomerizing): glmS (KQ224_02715).
Step 2: D-Glucosamine 6-phosphate <=> alpha-D-Glucosamine 1-phosphate. alpha-D-Glucosamine 1-phosphate <=> D-Glucosamine 6-phosphate (R02060, EC 5.4.2.10). Catalysed by phosphoglucosamine mutase: glmM (KQ224_03020).
Step 3: alpha-D-Glucosamine 1-phosphate <=> N-Acetyl-alpha-D-glucosamine 1-phosphate. Acetyl-CoA + alpha-D-Glucosamine 1-phosphate <=> CoA + N-Acetyl-alpha-D-glucosamine 1-phosphate (R05332, EC 2.3.1.157). Catalysed by bifunctional UDP-N-acetylglucosamine pyrophosphorylase / glucosamine-1-phosphate N-acetyltransferase: glmU (KQ224_09565).
Step 4: N-Acetyl-alpha-D-glucosamine 1-phosphate <=> UDP-N-acetyl-alpha-D-glucosamine. UTP + N-Acetyl-alpha-D-glucosamine 1-phosphate <=> Diphosphate + UDP-N-acetyl-alpha-D-glucosamine (R00416, EC 2.7.7.23). Catalysed by bifunctional UDP-N-acetylglucosamine pyrophosphorylase / glucosamine-1-phosphate N-acetyltransferase: glmU.
Step 5: UDP-N-acetyl-alpha-D-glucosamine <=> UDP-N-acetyl-3-(1-carboxyvinyl)-D-glucosamine. Phosphoenolpyruvate + UDP-N-acetyl-alpha-D-glucosamine <=> UDP-N-acetyl-3-(1-carboxyvinyl)-D-glucosamine + Orthophosphate (R00660, EC 2.5.1.7). Catalysed by UDP-N-acetylglucosamine 1-carboxyvinyltransferase: KQ224_09395, murA (KQ224_11025).
Step 6: UDP-N-acetyl-3-(1-carboxyvinyl)-D-glucosamine <=> UDP-N-acetylmuramate. UDP-N-acetylmuramate + NAD+ <=> UDP-N-acetyl-3-(1-carboxyvinyl)-D-glucosamine + NADH + H+ (R03191, EC 1.3.1.98). Catalysed by UDP-N-acetylmuramate dehydrogenase: murB (KQ224_00780). Alternatively: UDP-N-acetylmuramate + NADP+ <=> UDP-N-acetyl-3-(1-carboxyvinyl)-D-glucosamine + NADPH + H+ (R03192, EC 1.3.1.98). Catalysed by UDP-N-acetylmuramate dehydrogenase: murB.

Tryptophan biosynthesis, chorismate => tryptophan (module M00023, complete in this genome):
Step 1: Chorismate <=> Anthranilate. Chorismate + Ammonia <=> Anthranilate + Pyruvate + H2O (R00985, EC 4.1.3.27). Catalysed by anthranilate synthase component I: trpE (KQ224_04485); anthranilate synthase component II: KQ224_04480. Alternatively: Chorismate + L-Glutamine <=> Anthranilate + Pyruvate + L-Glutamate (R00986, EC 4.1.3.27). Catalysed by anthranilate synthase component I: trpE; anthranilate synthase component II: KQ224_04480.
Step 2: Anthranilate <=> N-(5-Phospho-D-ribosyl)anthranilate. N-(5-Phospho-D-ribosyl)anthranilate + Diphosphate <=> Anthranilate + 5-Phospho-alpha-D-ribose 1-diphosphate (R01073, EC 2.4.2.18). Catalysed by anthranilate phosphoribosyltransferase: trpD (KQ224_04475).
Step 3: N-(5-Phospho-D-ribosyl)anthranilate <=> 1-(2-Carboxyphenylamino)-1-deoxy-D-ribulose 5-phosphate (R03509, EC 5.3.1.24). Catalysed by phosphoribosylanthranilate isomerase: KQ224_04465.
Step 4: 1-(2-Carboxyphenylamino)-1-deoxy-D-ribulose 5-phosphate <=> Indoleglycerol phosphate. 1-(2-Carboxyphenylamino)-1-deoxy-D-ribulose 5-phosphate <=> Indoleglycerol phosphate + CO2 + H2O (R03508, EC 4.1.1.48). Catalysed by indole-3-glycerol phosphate synthase: trpC (KQ224_04470).
Step 5: Indoleglycerol phosphate <=> L-Tryptophan. L-Serine + Indoleglycerol phosphate <=> L-Tryptophan + D-Glyceraldehyde 3-phosphate + H2O (R02722, EC 4.2.1.20). Catalysed by tryptophan synthase alpha chain: trpA (KQ224_04455); tryptophan synthase beta chain: trpB (KQ224_04460).

Pyrimidine deoxyribonucleotide biosynthesis, UDP => dTTP (module M00938, complete in this genome):
Step 1: UDP <=> dUDP. Reaction R02018 (nrdE, nrdF), as in step 7 of module M00053.
Step 2: dUDP <=> dUTP. Reaction R02331 (ndk), as in step 8 of module M00053.
Step 3: dUTP <=> dUMP. dUTP + H2O <=> dUMP + Diphosphate (R02100, EC 3.6.1.23). Catalysed by dUTP diphosphatase: KQ224_05990.
Step 4: dUMP <=> dTMP. dUMP + 5,10-Methylenetetrahydrofolate <=> Dihydrofolate + dTMP (R02101, EC 2.1.1.45). Catalysed by thymidylate synthase: KQ224_00895.
Step 5: dTMP <=> dTDP. ATP + dTMP <=> ADP + dTDP (R02094, EC 2.7.4.9). Catalysed by dTMP kinase: tmk (KQ224_10520).
Step 6: dTDP <=> dTTP. ATP + dTDP <=> ADP + dTTP (R02093, EC 2.7.4.6). Catalysed by nucleoside-diphosphate kinase: ndk.

Ornithine biosynthesis, glutamate => ornithine (module M00028, complete in this genome):
Step 1: L-Glutamate <=> N-Acetyl-L-glutamate. Acetyl-CoA + L-Glutamate <=> CoA + N-Acetyl-L-glutamate (R00259, EC 2.3.1.1). Catalysed by glutamate N-acetyltransferase / amino-acid N-acetyltransferase: argJ (KQ224_10485).
Step 2: N-Acetyl-L-glutamate <=> N-Acetyl-L-glutamate 5-phosphate. ATP + N-Acetyl-L-glutamate <=> ADP + N-Acetyl-L-glutamate 5-phosphate (R02649, EC 2.7.2.8). Catalysed by acetylglutamate kinase: argB (KQ224_10490).
Step 3: N-Acetyl-L-glutamate 5-phosphate <=> N-Acetyl-L-glutamate 5-semialdehyde. N-Acetyl-L-glutamate 5-semialdehyde + Orthophosphate + NADP+ <=> N-Acetyl-L-glutamate 5-phosphate + NADPH + H+ (R03443, EC 1.2.1.38). Catalysed by N-acetyl-gamma-glutamyl-phosphate reductase: argC (KQ224_10480).
Step 4: N-Acetyl-L-glutamate 5-semialdehyde <=> N-Acetylornithine. N-Acetylornithine + 2-Oxoglutarate <=> N-Acetyl-L-glutamate 5-semialdehyde + L-Glutamate (R02283, EC 2.6.1.11). Catalysed by acetylornithine/N-succinyldiaminopimelate aminotransferase: KQ224_10495.
Step 5: N-Acetylornithine <=> L-Ornithine. N-Acetylornithine + L-Glutamate <=> L-Ornithine + N-Acetyl-L-glutamate (R02282, EC 2.3.1.35). Catalysed by glutamate N-acetyltransferase / amino-acid N-acetyltransferase: argJ.

Guanine ribonucleotide biosynthesis, IMP => GDP,GTP (module M00050, complete in this genome):
Step 1: IMP <=> Xanthosine 5'-phosphate. IMP + NAD+ + H2O <=> Xanthosine 5'-phosphate + NADH + H+ (R01130, EC 1.1.1.205). Catalysed by IMP dehydrogenase: guaB (KQ224_06825).
Step 2: Xanthosine 5'-phosphate <=> GMP. ATP + Xanthosine 5'-phosphate + Ammonia <=> AMP + Diphosphate + GMP (R01230, EC 6.3.5.2). Catalysed by GMP synthase (glutamine-hydrolysing): guaA (KQ224_01330). Alternatively: ATP + Xanthosine 5'-phosphate + L-Glutamine + H2O <=> AMP + Diphosphate + GMP + L-Glutamate (R01231, EC 6.3.5.2). Catalysed by GMP synthase (glutamine-hydrolysing): guaA.
Step 3: GMP <=> GDP. ATP + GMP <=> ADP + GDP (R00332, EC 2.7.4.8). Catalysed by guanylate kinase: gmk (KQ224_05155).
Step 4: GDP <=> GTP. ATP + GDP <=> ADP + GTP (R00330, EC 2.7.4.6). Catalysed by nucleoside-diphosphate kinase: ndk.

Pyrimidine ribonucleotide biosynthesis, UMP => UDP/UTP,CDP/CTP (module M00052, complete in this genome):
Step 1: UMP <=> UDP. ATP + UMP <=> ADP + UDP (R00158, EC 2.7.4.22). Catalysed by uridylate kinase: pyrH (KQ224_09675).
Step 2: UDP <=> UTP. ATP + UDP <=> ADP + UTP (R00156, EC 2.7.4.6). Catalysed by nucleoside-diphosphate kinase: ndk.
Step 3: UTP <=> CTP. ATP + UTP + Ammonia <=> ADP + Orthophosphate + CTP (R00571, EC 6.3.4.2). Catalysed by CTP synthase: KQ224_09025. Alternatively: ATP + UTP + L-Glutamine + H2O <=> ADP + Orthophosphate + CTP + L-Glutamate (R00573, EC 6.3.4.2). Catalysed by CTP synthase: KQ224_09025.
Step 4: CTP <=> CDP. ATP + CDP <=> ADP + CTP (R00570, EC 2.7.4.6). Catalysed by nucleoside-diphosphate kinase: ndk.

Pentose phosphate pathway, oxidative phase, glucose-6P => ribulose-5P (module M00006, complete in this genome):
Step 1: beta-D-Glucose 6-phosphate <=> D-Glucono-1,5-lactone 6-phosphate. beta-D-Glucose 6-phosphate + NADP+ <=> D-Glucono-1,5-lactone 6-phosphate + NADPH + H+ (R02736, EC 1.1.1.363, 1.1.1.49). Catalysed by glucose-6-phosphate 1-dehydrogenase: zwf (KQ224_10950). Alternatively: beta-D-Glucose 6-phosphate + NAD+ <=> D-Glucono-1,5-lactone 6-phosphate + NADH + H+ (R10907, EC 1.1.1.363). Catalysed by glucose-6-phosphate 1-dehydrogenase: zwf.
Step 2: D-Glucono-1,5-lactone 6-phosphate <=> 6-Phospho-D-gluconate. D-Glucono-1,5-lactone 6-phosphate + H2O <=> 6-Phospho-D-gluconate (R02035, EC 3.1.1.31). Catalysed by 6-phosphogluconolactonase: KQ224_10355.
Step 3: 6-Phospho-D-gluconate <=> D-Ribulose 5-phosphate. 6-Phospho-D-gluconate + NADP+ <=> D-Ribulose 5-phosphate + CO2 + NADPH + H+ (R01528, EC 1.1.1.44). Catalysed by 6-phosphogluconate dehydrogenase: gndA (KQ224_04005). Alternatively: 6-Phospho-D-gluconate + NAD+ <=> D-Ribulose 5-phosphate + CO2 + NADH + H+ (R10221, EC 1.1.1.343). Catalysed by 6-phosphogluconate dehydrogenase: gndA.

Adenine ribonucleotide biosynthesis, IMP => ADP,ATP (module M00049, complete in this genome):
Step 1: IMP <=> N6-(1,2-Dicarboxyethyl)-AMP. GTP + IMP + L-Aspartate <=> GDP + Orthophosphate + N6-(1,2-Dicarboxyethyl)-AMP (R01135, EC 6.3.4.4). Catalysed by adenylosuccinate synthase: KQ224_05675.
Step 2: N6-(1,2-Dicarboxyethyl)-AMP <=> AMP. N6-(1,2-Dicarboxyethyl)-AMP <=> Fumarate + AMP (R01083, EC 4.3.2.2). Catalysed by adenylosuccinate lyase: purB.
Step 3: AMP <=> ADP. ATP + AMP <=> 2 ADP (R00127, EC 2.7.4.3). Catalysed by adenylate kinase: KQ224_07260.
Step 4: ADP <=> ATP. ATP + NDP <=> ADP + Nucleoside triphosphate (R00331, EC 2.7.4.6). Catalysed by nucleoside-diphosphate kinase: ndk.

C1-unit interconversion, prokaryotes (module M00140, complete in this genome):
Step 1: Tetrahydrofolate <=> 5,10-Methylenetetrahydrofolate. 5,10-Methylenetetrahydrofolate + Glycine + H2O <=> Tetrahydrofolate + L-Serine (R00945, EC 2.1.2.1). Catalysed by glycine hydroxymethyltransferase: KQ224_00960.
Step 2: 5,10-Methylenetetrahydrofolate <=> 5,10-Methenyltetrahydrofolate. 5,10-Methylenetetrahydrofolate + NADP+ <=> 5,10-Methenyltetrahydrofolate + NADPH (R01220, EC 1.5.1.5). Catalysed by methylenetetrahydrofolate dehydrogenase (NADP+) / methenyltetrahydrofolate cyclohydrolase: KQ224_09200.
